Glycosylphosphatidylinositol (GPI)-anchor biosynthesis in Yarrowia lipolytica
Subsystem of v4.1.2 (Halion1/dFBA-Y.lipo), a genome-scale metabolic model of Yarrowia lipolytica. It holds 7 reactions and 9 genes.

reaction | equation | compartment | EC | gene rule | PMID
y000518: GPI-anchor assembly, step 2 | 6-(N-acetyl-alpha-D-glucosaminyl)-1-phosphatidyl-1D-myo-inositol + H2O <=> 6-(alpha-D-glucosaminyl)-1-phosphatidyl-1D-myo-inositol + acetate + H+ | endoplasmic reticulum | 3.5.1.89 | YALI0E21934g | 10085243
y000137: acylation of GPI inositol at 2 position, GPI-anchor assembly, step 3 | 6-(alpha-D-glucosaminyl)-1-phosphatidyl-1D-myo-inositol + palmitoyl-CoA <=> 6-(alpha-D-glucosaminyl)-O-acyl-1-phosphatidyl-1D-myo-inositol + CoA | endoplasmic reticulum | 2.3.-.- | YALI0C23793g | 12714589
y000519: GPI-anchor assembly, step 5 | 6-(alpha-D-glucosaminyl)-O-acyl-1-phosphatidyl-1D-myo-inositol + dolichyl D-mannosyl phosphate <=> 6-O-[alpha-D-mannosyl-(1-4)-alpha-D-glucosaminyl]-O-acyl-1-phosphatidyl-1D-myo-inositol + dolichyl phosphate | endoplasmic reticulum | 2.4.1.- | YALI0E17391g and YALI0A20922g | 11102867
y000520: GPI-anchor assembly, step 6 | 6-O-[alpha-D-mannosyl-(1-4)-alpha-D-glucosaminyl]-O-acyl-1-phosphatidyl-1D-myo-inositol + phosphatidylethanolamine <=> 6-O-{2-O-[(2-aminoethyl)phosphoryl]-alpha-D-mannosyl-(1-4)-alpha-D-glucosaminyl}-O-acyl-1-phosphatidyl-1D-myo-inositol | endoplasmic reticulum | 2.-.-.- | YALI0F20570g | 11102867
y000521: GPI-anchor assembly, step 7 | dolichyl D-mannosyl phosphate + 6-O-{2-O-[(2-aminoethyl)phosphoryl]-alpha-D-mannosyl-(1-4)-alpha-D-glucosaminyl}-O-acyl-1-phosphatidyl-1D-myo-inositol <=> dolichyl phosphate + 6-O-{alpha-D-mannosyl-(1-6)-2-O-[(2-aminoethyl)phosphoryl]-alpha-D-mannosyl-(1-4)-alpha-D-glucosaminyl}-O-acyl-1-phosphatidyl-1D-myo-inositol | endoplasmic reticulum | 2.4.1.- | YALI0F11649g | 15623507
y000522: GPI-anchor assembly, step 8 | 6-O-{alpha-D-mannosyl-(1-6)-2-O-[(2-aminoethyl)phosphoryl]-alpha-D-mannosyl-(1-4)-alpha-D-glucosaminyl}-O-acyl-1-phosphatidyl-1D-myo-inositol + dolichyl D-mannosyl phosphate <=> 6-O-{alpha-D-mannosyl-(1-2)-alpha-D-mannosyl-(1-6)-2-O-[(2-aminoethyl)phosphoryl]-alpha-D-mannosyl-(1-4)-alpha-D-glucosaminyl}-O-acyl-1-phosphatidyl-1D-myo-inositol | endoplasmic reticulum | 2.4.1.- | YALI0D04202g | 11102867
y000523: GPI-anchor assembly, step 9 | 6-O-{alpha-D-mannosyl-(1-2)-alpha-D-mannosyl-(1-6)-2-O-[(2-aminoethyl)phosphoryl]-alpha-D-mannosyl-(1-4)-alpha-D-glucosaminyl}-O-acyl-1-phosphatidyl-1D-myo-inositol + phosphatidylethanolamine <=> 6-[6-(2-aminoethylphosphoryl)-alpha-mannosyl-(1-6)-2-(2-aminoethylphosphoryl)-alpha-mannosyl-(1-6)-alpha-2-(2-aminoethylphosphoryl)mannosyl-(1-4)-alpha-glucosaminyl]-O-acyl-1-phosphatidyl-1D-myo-inositol + diglyceride | endoplasmic reticulum | 2.-.-.- | YALI0E03960g or YALI0E12089g | 10793139

Genes: YALI0C23793g, YALI0E21934g, YALI0E17391g, YALI0A20922g, YALI0F20570g, YALI0F11649g, YALI0D04202g, YALI0E03960g, YALI0E12089g